A KEGG organism pathway
Organism: Paenibacillus sp. 32O-W (Prokaryotes > Bacteria > Bacilli > Paenibacillus)
Genes are placed on KEGG's reference pathway by orthology. The organism may not use every step.

[Reaction sequence 1]
1) Acetyl-[acyl-carrier protein] + Malonyl-[acyl-carrier protein] => Acetoacetyl-[acp]. Acetyl-[acyl-carrier protein] + Malonyl-[acyl-carrier protein] <=> Acetoacetyl-[acp] + CO2 + Acyl-carrier protein (R04355, EC 2.3.1.179). Catalysed by 3-oxoacyl-[acyl-carrier-protein] synthase II: IJ21_21180, IJ21_25040, IJ21_33920.
2) Acetoacetyl-[acp] => (3R)-3-Hydroxybutanoyl-[acyl-carrier protein]. (3R)-3-Hydroxybutanoyl-[acyl-carrier protein] + NADP+ <=> Acetoacetyl-[acp] + NADPH + H+ (R04533, EC 1.1.1.100). Catalysed by 3-oxoacyl-[acyl-carrier protein] reductase: IJ21_13530, IJ21_15120, IJ21_21160, IJ21_22180, IJ21_29280.
3) (3R)-3-Hydroxybutanoyl-[acyl-carrier protein] => But-2-enoyl-[acyl-carrier protein]. (3R)-3-Hydroxybutanoyl-[acyl-carrier protein] <=> But-2-enoyl-[acyl-carrier protein] + H2O (R04428, EC 4.2.1.59). Catalysed by 3-hydroxyacyl-[acyl-carrier-protein] dehydratase: IJ21_06300.
4) But-2-enoyl-[acyl-carrier protein] => Butyryl-[acp]. Butyryl-[acp] + NAD+ <=> But-2-enoyl-[acyl-carrier protein] + NADH + H+ (R04429, EC 1.3.1.9). Catalysed by enoyl-[acyl-carrier protein] reductase I: IJ21_46790. Alternatively: Butyryl-[acp] + NADP+ <=> But-2-enoyl-[acyl-carrier protein] + NADPH + H+ (R04430, EC 1.3.1.10). Catalysed by enoyl-[acyl-carrier protein] reductase I: IJ21_46790.
5) Butyryl-[acp] + Malonyl-[acyl-carrier protein] => 3-Oxohexanoyl-[acp]. Butyryl-[acp] + Malonyl-[acyl-carrier protein] <=> 3-Oxohexanoyl-[acp] + CO2 + Acyl-carrier protein (R04952, EC 2.3.1.179). Catalysed by 3-oxoacyl-[acyl-carrier-protein] synthase II: IJ21_21180, IJ21_25040, IJ21_33920.
6) 3-Oxohexanoyl-[acp] => (3R)-3-Hydroxyhexanoyl-[acyl-carrier protein]. (3R)-3-Hydroxyhexanoyl-[acyl-carrier protein] + NADP+ <=> 3-Oxohexanoyl-[acp] + NADPH + H+ (R04953, EC 1.1.1.100). Catalysed by 3-oxoacyl-[acyl-carrier protein] reductase: IJ21_13530, IJ21_15120, IJ21_21160, IJ21_22180, IJ21_29280.
7) (3R)-3-Hydroxyhexanoyl-[acyl-carrier protein] => trans-Hex-2-enoyl-[acp]. (3R)-3-Hydroxyhexanoyl-[acyl-carrier protein] <=> trans-Hex-2-enoyl-[acp] + H2O (R04954, EC 4.2.1.59). Catalysed by 3-hydroxyacyl-[acyl-carrier-protein] dehydratase: IJ21_06300.
8) trans-Hex-2-enoyl-[acp] => Hexanoyl-[acp]. Hexanoyl-[acp] + NAD+ <=> trans-Hex-2-enoyl-[acp] + NADH + H+ (R04955, EC 1.3.1.9). Catalysed by enoyl-[acyl-carrier protein] reductase I: IJ21_46790. Alternatively: Hexanoyl-[acp] + NADP+ <=> trans-Hex-2-enoyl-[acp] + NADPH + H+ (R04956, EC 1.3.1.10). Catalysed by enoyl-[acyl-carrier protein] reductase I: IJ21_46790.
9) Hexanoyl-[acp] + Malonyl-[acyl-carrier protein] => 3-Oxooctanoyl-[acp]. Hexanoyl-[acp] + Malonyl-[acyl-carrier protein] <=> 3-Oxooctanoyl-[acp] + CO2 + Acyl-carrier protein (R04957, EC 2.3.1.179). Catalysed by 3-oxoacyl-[acyl-carrier-protein] synthase II: IJ21_21180, IJ21_25040, IJ21_33920.
10) 3-Oxooctanoyl-[acp] => (3R)-3-Hydroxyoctanoyl-[acyl-carrier protein]. (3R)-3-Hydroxyoctanoyl-[acyl-carrier protein] + NADP+ <=> 3-Oxooctanoyl-[acp] + NADPH + H+ (R04536, EC 1.1.1.100). Catalysed by 3-oxoacyl-[acyl-carrier protein] reductase: IJ21_13530, IJ21_15120, IJ21_21160, IJ21_22180, IJ21_29280.
11) (3R)-3-Hydroxyoctanoyl-[acyl-carrier protein] => trans-Oct-2-enoyl-[acp]. (3R)-3-Hydroxyoctanoyl-[acyl-carrier protein] <=> trans-Oct-2-enoyl-[acp] + H2O (R04537, EC 4.2.1.59). Catalysed by 3-hydroxyacyl-[acyl-carrier-protein] dehydratase: IJ21_06300.
12) trans-Oct-2-enoyl-[acp] => Octanoyl-[acp]. Octanoyl-[acp] + NAD+ <=> trans-Oct-2-enoyl-[acp] + NADH + H+ (R04958, EC 1.3.1.9). Catalysed by enoyl-[acyl-carrier protein] reductase I: IJ21_46790. Alternatively: Octanoyl-[acp] + NADP+ <=> trans-Oct-2-enoyl-[acp] + NADPH + H+ (R04959, EC 1.3.1.10). Catalysed by enoyl-[acyl-carrier protein] reductase I: IJ21_46790.
13) Octanoyl-[acp] + Malonyl-[acyl-carrier protein] => 3-Oxodecanoyl-[acp]. Octanoyl-[acp] + Malonyl-[acyl-carrier protein] <=> 3-Oxodecanoyl-[acp] + CO2 + Acyl-carrier protein (R04960, EC 2.3.1.179). Catalysed by 3-oxoacyl-[acyl-carrier-protein] synthase II: IJ21_21180, IJ21_25040, IJ21_33920.
14) 3-Oxodecanoyl-[acp] => (3R)-3-Hydroxydecanoyl-[acyl-carrier protein]. (3R)-3-Hydroxydecanoyl-[acyl-carrier protein] + NADP+ <=> 3-Oxodecanoyl-[acp] + NADPH (R04534, EC 1.1.1.100). Catalysed by 3-oxoacyl-[acyl-carrier protein] reductase: IJ21_13530, IJ21_15120, IJ21_21160, IJ21_22180, IJ21_29280.
15) (3R)-3-Hydroxydecanoyl-[acyl-carrier protein] => trans-Dec-2-enoyl-[acp]. (3R)-3-Hydroxydecanoyl-[acyl-carrier protein] <=> trans-Dec-2-enoyl-[acp] + H2O (R04535, EC 4.2.1.59). Catalysed by 3-hydroxyacyl-[acyl-carrier-protein] dehydratase: IJ21_06300.
16) trans-Dec-2-enoyl-[acp] => Decanoyl-[acp]. Decanoyl-[acp] + NAD+ <=> trans-Dec-2-enoyl-[acp] + NADH + H+ (R04961, EC 1.3.1.9). Catalysed by enoyl-[acyl-carrier protein] reductase I: IJ21_46790. Alternatively: Decanoyl-[acp] + NADP+ <=> trans-Dec-2-enoyl-[acp] + NADPH + H+ (R04962, EC 1.3.1.10). Catalysed by enoyl-[acyl-carrier protein] reductase I: IJ21_46790.
17) Decanoyl-[acp] + Malonyl-[acyl-carrier protein] => 3-Oxododecanoyl-[acp]. Decanoyl-[acp] + Malonyl-[acyl-carrier protein] <=> 3-Oxododecanoyl-[acp] + CO2 + Acyl-carrier protein (R04963, EC 2.3.1.179). Catalysed by 3-oxoacyl-[acyl-carrier-protein] synthase II: IJ21_21180, IJ21_25040, IJ21_33920.
18) 3-Oxododecanoyl-[acp] => (3R)-3-Hydroxydodecanoyl-[acyl-carrier protein]. (3R)-3-Hydroxydodecanoyl-[acyl-carrier protein] + NADP+ <=> 3-Oxododecanoyl-[acp] + NADPH + H+ (R04964, EC 1.1.1.100). Catalysed by 3-oxoacyl-[acyl-carrier protein] reductase: IJ21_13530, IJ21_15120, IJ21_21160, IJ21_22180, IJ21_29280.
19) (3R)-3-Hydroxydodecanoyl-[acyl-carrier protein] => trans-Dodec-2-enoyl-[acp]. (3R)-3-Hydroxydodecanoyl-[acyl-carrier protein] <=> trans-Dodec-2-enoyl-[acp] + H2O (R04965, EC 4.2.1.59). Catalysed by 3-hydroxyacyl-[acyl-carrier-protein] dehydratase: IJ21_06300.
20) trans-Dodec-2-enoyl-[acp] => Dodecanoyl-[acyl-carrier protein]. Dodecanoyl-[acyl-carrier protein] + NAD+ <=> trans-Dodec-2-enoyl-[acp] + NADH + H+ (R04724, EC 1.3.1.9). Catalysed by enoyl-[acyl-carrier protein] reductase I: IJ21_46790. Alternatively: Dodecanoyl-[acyl-carrier protein] + NADP+ <=> trans-Dodec-2-enoyl-[acp] + NADPH + H+ (R04725, EC 1.3.1.10). Catalysed by enoyl-[acyl-carrier protein] reductase I: IJ21_46790.
21) Dodecanoyl-[acyl-carrier protein] + Malonyl-[acyl-carrier protein] => 3-Oxotetradecanoyl-[acp]. Dodecanoyl-[acyl-carrier protein] + Malonyl-[acyl-carrier protein] <=> 3-Oxotetradecanoyl-[acp] + CO2 + Acyl-carrier protein (R04726, EC 2.3.1.179). Catalysed by 3-oxoacyl-[acyl-carrier-protein] synthase II: IJ21_21180, IJ21_25040, IJ21_33920.
22) 3-Oxotetradecanoyl-[acp] => (3R)-3-Hydroxytetradecanoyl-[acyl-carrier protein]. (3R)-3-Hydroxytetradecanoyl-[acyl-carrier protein] + NADP+ <=> 3-Oxotetradecanoyl-[acp] + NADPH + H+ (R04566, EC 1.1.1.100). Catalysed by 3-oxoacyl-[acyl-carrier protein] reductase: IJ21_13530, IJ21_15120, IJ21_21160, IJ21_22180, IJ21_29280.
23) (3R)-3-Hydroxytetradecanoyl-[acyl-carrier protein] => trans-Tetradec-2-enoyl-[acp]. (3R)-3-Hydroxytetradecanoyl-[acyl-carrier protein] <=> trans-Tetradec-2-enoyl-[acp] + H2O (R04568, EC 4.2.1.59). Catalysed by 3-hydroxyacyl-[acyl-carrier-protein] dehydratase: IJ21_06300.
24) trans-Tetradec-2-enoyl-[acp] => Tetradecanoyl-[acp]. Tetradecanoyl-[acp] + NAD+ <=> trans-Tetradec-2-enoyl-[acp] + NADH + H+ (R04966, EC 1.3.1.9). Catalysed by enoyl-[acyl-carrier protein] reductase I: IJ21_46790. Alternatively: Tetradecanoyl-[acp] + NADP+ <=> trans-Tetradec-2-enoyl-[acp] + NADPH + H+ (R04967, EC 1.3.1.10). Catalysed by enoyl-[acyl-carrier protein] reductase I: IJ21_46790.
25) Tetradecanoyl-[acp] + Malonyl-[acyl-carrier protein] => 3-Oxohexadecanoyl-[acp]. Tetradecanoyl-[acp] + Malonyl-[acyl-carrier protein] <=> 3-Oxohexadecanoyl-[acp] + CO2 + Acyl-carrier protein (R04968, EC 2.3.1.179). Catalysed by 3-oxoacyl-[acyl-carrier-protein] synthase II: IJ21_21180, IJ21_25040, IJ21_33920.
26) 3-Oxohexadecanoyl-[acp] => (3R)-3-Hydroxypalmitoyl-[acyl-carrier protein]. (3R)-3-Hydroxypalmitoyl-[acyl-carrier protein] + NADP+ <=> 3-Oxohexadecanoyl-[acp] + NADPH + H+ (R04543, EC 1.1.1.100). Catalysed by 3-oxoacyl-[acyl-carrier protein] reductase: IJ21_13530, IJ21_15120, IJ21_21160, IJ21_22180, IJ21_29280.
27) (3R)-3-Hydroxypalmitoyl-[acyl-carrier protein] => trans-Hexadec-2-enoyl-[acp]. (3R)-3-Hydroxypalmitoyl-[acyl-carrier protein] <=> trans-Hexadec-2-enoyl-[acp] + H2O (R04544, EC 4.2.1.59). Catalysed by 3-hydroxyacyl-[acyl-carrier-protein] dehydratase: IJ21_06300.
28) trans-Hexadec-2-enoyl-[acp] => Hexadecanoyl-[acp]. Hexadecanoyl-[acp] + NAD+ <=> trans-Hexadec-2-enoyl-[acp] + NADH + H+ (R04969, EC 1.3.1.9). Catalysed by enoyl-[acyl-carrier protein] reductase I: IJ21_46790. Alternatively: Hexadecanoyl-[acp] + NADP+ <=> trans-Hexadec-2-enoyl-[acp] + NADPH + H+ (R04970, EC 1.3.1.10). Catalysed by enoyl-[acyl-carrier protein] reductase I: IJ21_46790.

[Reaction sequence 2 (genes listed for only part of it)]
1) Acetyl-CoA => Malonyl-CoA. ATP + Acetyl-CoA + HCO3- <=> ADP + Orthophosphate + Malonyl-CoA (R00742, EC 6.4.1.2). Catalysed by acetyl-CoA carboxylase, biotin carboxylase subunit: IJ21_30080; acetyl-CoA carboxylase carboxyl transferase subunit alpha: IJ21_14940; acetyl-CoA carboxylase carboxyl transferase subunit beta: IJ21_14930; acetyl-CoA carboxylase biotin carboxyl carrier protein: IJ21_30090.
2) Malonyl-CoA => Malonyl-[acyl-carrier protein]. Malonyl-CoA + Acyl-carrier protein <=> CoA + Malonyl-[acyl-carrier protein] (R01626, EC 2.3.1.39). Catalysed by [acyl-carrier-protein] S-malonyltransferase: IJ21_21150.
3) From the substrate of step 1: Acetyl-CoA => Acetyl-[acyl-carrier protein]. Reaction R01624. No gene is listed for this step.
4) Acetyl-[acyl-carrier protein] + Malonyl-[acyl-carrier protein] => Acetoacetyl-[acp]. Reaction R04355 (IJ21_21180, IJ21_25040, IJ21_33920), as in step 1 of reaction sequence 1.
Alternative to steps 3-4: Acetyl-CoA + Malonyl-[acyl-carrier protein] => Acetoacetyl-[acp]. Acetyl-CoA + Malonyl-[acyl-carrier protein] <=> Acetoacetyl-[acp] + CoA + CO2 (R10707, EC 2.3.1.180). Catalysed by 3-oxoacyl-[acyl-carrier-protein] synthase III: IJ21_21140, IJ21_33560, IJ21_39150.

[Further reactions]
(S)-3-Hydroxyhexadecanoyl-CoA <=> 3-Oxopalmitoyl-CoA. (S)-3-Hydroxyhexadecanoyl-CoA + NAD+ <=> 3-Oxopalmitoyl-CoA + NADH + H+ (R04737, EC 1.1.1.35). Catalysed by 3-hydroxyacyl-CoA dehydrogenase: IJ21_47180.
3-Oxopalmitoyl-CoA <=> Tetradecanoyl-CoA + Acetyl-CoA. Tetradecanoyl-CoA + Acetyl-CoA <=> CoA + 3-Oxopalmitoyl-CoA (R03991, EC 2.3.1.16). Catalysed by acetyl-CoA acyltransferase: IJ21_47170.
(S)-3-Hydroxytetradecanoyl-CoA <=> 3-Oxotetradecanoyl-CoA. (S)-3-Hydroxytetradecanoyl-CoA + NAD+ <=> 3-Oxotetradecanoyl-CoA + NADH (R04739, EC 1.1.1.35). Catalysed by 3-hydroxyacyl-CoA dehydrogenase: IJ21_47180.
3-Oxotetradecanoyl-CoA <=> Lauroyl-CoA + Acetyl-CoA. Lauroyl-CoA + Acetyl-CoA <=> CoA + 3-Oxotetradecanoyl-CoA (R03858, EC 2.3.1.16). Catalysed by acetyl-CoA acyltransferase: IJ21_47170.
(S)-3-Hydroxydodecanoyl-CoA <=> 3-Oxododecanoyl-CoA. (S)-3-Hydroxydodecanoyl-CoA + NAD+ <=> 3-Oxododecanoyl-CoA + NADH + H+ (R04741, EC 1.1.1.35). Catalysed by 3-hydroxyacyl-CoA dehydrogenase: IJ21_47180.
3-Oxododecanoyl-CoA <=> Decanoyl-CoA + Acetyl-CoA. Decanoyl-CoA + Acetyl-CoA <=> CoA + 3-Oxododecanoyl-CoA (R04742, EC 2.3.1.16). Catalysed by acetyl-CoA acyltransferase: IJ21_47170.
(S)-Hydroxydecanoyl-CoA <=> 3-Oxodecanoyl-CoA. (S)-Hydroxydecanoyl-CoA + NAD+ <=> 3-Oxodecanoyl-CoA + NADH + H+ (R04743, EC 1.1.1.35). Catalysed by 3-hydroxyacyl-CoA dehydrogenase: IJ21_47180.
3-Oxodecanoyl-CoA <=> Octanoyl-CoA + Acetyl-CoA. Octanoyl-CoA + Acetyl-CoA <=> CoA + 3-Oxodecanoyl-CoA (R03778, EC 2.3.1.16). Catalysed by acetyl-CoA acyltransferase: IJ21_47170.
(S)-3-Hydroxyoctanoyl-CoA <=> 3-Oxooctanoyl-CoA. (S)-3-Hydroxyoctanoyl-CoA + NAD+ <=> 3-Oxooctanoyl-CoA + NADH + H+ (R04745, EC 1.1.1.35). Catalysed by 3-hydroxyacyl-CoA dehydrogenase: IJ21_47180.
3-Oxooctanoyl-CoA <=> Hexanoyl-CoA + Acetyl-CoA. Hexanoyl-CoA + Acetyl-CoA <=> CoA + 3-Oxooctanoyl-CoA (R04747, EC 2.3.1.16). Catalysed by acetyl-CoA acyltransferase: IJ21_47170.
(S)-Hydroxyhexanoyl-CoA <=> 3-Oxohexanoyl-CoA. (S)-Hydroxyhexanoyl-CoA + NAD+ <=> 3-Oxohexanoyl-CoA + NADH + H+ (R04748, EC 1.1.1.35). Catalysed by 3-hydroxyacyl-CoA dehydrogenase: IJ21_47180.
3-Oxohexanoyl-CoA <=> Butanoyl-CoA + Acetyl-CoA. Acetyl-CoA + Butanoyl-CoA <=> CoA + 3-Oxohexanoyl-CoA (R01177, EC 2.3.1.16). Catalysed by acetyl-CoA acyltransferase: IJ21_47170.
(S)-3-Hydroxybutanoyl-CoA <=> Acetoacetyl-CoA. (S)-3-Hydroxybutanoyl-CoA + NAD+ <=> Acetoacetyl-CoA + NADH + H+ (R01975, EC 1.1.1.35). Catalysed by 3-hydroxyacyl-CoA dehydrogenase: IJ21_47180.
Acetoacetyl-CoA <=> Acetyl-CoA. 2 Acetyl-CoA <=> CoA + Acetoacetyl-CoA (R00238, EC 2.3.1.16). Catalysed by acetyl-CoA acyltransferase: IJ21_47170.
Hexadecanoic acid => Palmitoyl-CoA. ATP + Hexadecanoic acid + CoA <=> AMP + Palmitoyl-CoA + Diphosphate (R01280, EC 6.2.1.3). Catalysed by long-chain-fatty-acid---CoA ligase: IJ21_33690, IJ21_45770, IJ21_47150.
Hexadecanoyl-[acp] => 3-Oxostearoyl-[acp]. Hexadecanoyl-[acp] + Malonyl-[acyl-carrier protein] <=> 3-Oxostearoyl-[acp] + Acyl-carrier protein + CO2 (R07762, EC 2.3.1.179). Catalysed by 3-oxoacyl-[acyl-carrier-protein] synthase II: IJ21_21180, IJ21_25040, IJ21_33920.
3-Oxostearoyl-[acp] => (3R)-3-Hydroxyoctadecanoyl-[acyl-carrier protein]. 3-Oxostearoyl-[acp] + NADPH + H+ <=> (3R)-3-Hydroxyoctadecanoyl-[acyl-carrier protein] + NADP+ (R07763, EC 1.1.1.100). Catalysed by 3-oxoacyl-[acyl-carrier protein] reductase: IJ21_13530, IJ21_15120, IJ21_21160, IJ21_22180, IJ21_29280.
(3R)-3-Hydroxyoctadecanoyl-[acyl-carrier protein] => (2E)-Octadecenoyl-[acp]. (3R)-3-Hydroxyoctadecanoyl-[acyl-carrier protein] <=> (2E)-Octadecenoyl-[acp] + H2O (R07764, EC 2.3.1.-, 4.2.1.-). Catalysed by 3-hydroxyacyl-[acyl-carrier-protein] dehydratase: IJ21_06300.
(2E)-Octadecenoyl-[acp] => Octadecanoyl-[acyl-carrier protein]. (2E)-Octadecenoyl-[acp] + NADH + H+ <=> Octadecanoyl-[acyl-carrier protein] + NAD+ (R07765, EC 1.3.1.9). Catalysed by enoyl-[acyl-carrier protein] reductase I: IJ21_46790.

Name of this pathway: Fatty acid metabolism - Paenibacillus sp. 32O-W
KEGG pathway pow01212
Class: Pathway map

[Modules complete in this genome]
beta-Oxidation, acyl-CoA synthesis (M00086)
Fatty acid biosynthesis, initiation (M00082)
Fatty acid biosynthesis, elongation (M00083)

[Related pathways]
Citrate cycle (TCA cycle)
